Cardiolipin Biosynthesis CL(i-14:0/i-14:0/i-12:0/a-21:0) (SMP0062404, PW063356)

Organism: Homo sapiens
Category: Disease

Description:
Cardiolipin (CL) is an important component of the inner mitochondrial membrane where it constitutes about 20% of the total lipid composition. It is essential for the optimal function of numerous enzymes that are involved in mitochondrial energy metabolism. (Wikipedia) Cardiolipin biosynthesis occurs mainly in the mitochondria, but there also exists an alternative synthesis route for CDP-diacylglycerol that takes place in the endoplasmic reticulum. This second route may supplement this pathway. All membrane-localized enzymes are coloured dark green in the image. First, dihydroxyacetone phosphate (or glycerone phosphate) from glycolysis is used by the cytosolic enzyme glycerol-3-phosphate dehydrogenase [NAD(+)] to synthesize sn-glycerol 3-phosphate. Second, the mitochondrial outer membrane enzyme glycerol-3-phosphate acyltransferase esterifies an acyl-group to the sn-1 position of sn-glycerol 3-phosphate to form 1-acyl-sn-glycerol 3-phosphate (lysophosphatidic acid or LPA). Third, the enzyme 1-acyl-sn-glycerol-3-phosphate acyltransferase converts LPA into phosphatidic acid (PA or 1,2-diacyl-sn-glycerol 3-phosphate) by esterifying an acyl-group to the sn-2 position of the glycerol backbone. PA is then transferred to the inner mitochondrial membrane to continue cardiolipin synthesis. Fourth, magnesium-dependent phosphatidate cytidylyltransferase catalyzes the conversion of PA into CDP-diacylglycerol. Fifth, CDP-diacylglycerol--glycerol-3-phosphate 3-phosphatidyltransferase synthesizes phosphatidylglycerophosphate (PGP). Sixth, phosphatidylglycerophosphatase and protein-tyrosine phosphatase dephosphorylates PGP to form phosphatidylglycerol (PG). Last, cardiolipin synthase catalyzes the synthesis of cardiolipin by transferring a phosphatidyl group from a second CDP-diacylglycerol to PG. It requires a divalent metal cation cofactor. Newly synthesized cardiolipins undergo remodeling, a process carried out by the enzyme tafazzin. A mutated tafazzin gene disrupts this post-synthetic remodeling and causes Barth syndrome (BTHS), an X-linked human disease (PMID: 16973164). BTHS patients seem to lack acyl specificity and consequently, many potential cardiolipin species can exist (PMID: 16226238).

Reactions:
1. NADH + Dihydroxyacetone phosphate + Hydrogen Ion => NAD + Glycerol 3-phosphate; enzyme: Glycerol-3-phosphate dehydrogenase [NAD(+)], cytoplasmic (GPD1)
2. Isotetradecanoyl-CoA + Glycerol 3-phosphate => Coenzyme A + LPA(i-14:0/0:0); enzyme: Glycerol-3-phosphate acyltransferase 1, mitochondrial (GPAM)
3. LPA(i-14:0/0:0) + Isotetradecanoyl-CoA => Coenzyme A + PA(i-14:0/i-14:0); enzyme: 1-acyl-sn-glycerol-3-phosphate acyltransferase epsilon (AGPAT5)
4. PA(i-14:0/i-14:0) + Cytidine triphosphate => CDP-DG(i-14:0/i-14:0) + Pyrophosphate; enzyme: Phosphatidate cytidylyltransferase 2 (CDS2); EC 2.7.7.41
5. CDP-DG(i-14:0/i-14:0) + Glycerol 3-phosphate => Cytidine monophosphate + PGP(i-14:0/i-14:0); enzyme: CDP-diacylglycerol--glycerol-3-phosphate 3-phosphatidyltransferase, mitochondrial (PGS1); EC 2.7.8.5
6. PGP(i-14:0/i-14:0) + Water => PG(i-14:0/i-14:0) + Phosphate; enzyme: Phosphatidylglycerophosphatase and protein-tyrosine phosphatase 1 (PTPMT1)
7. PG(i-14:0/i-14:0) + CDP-DG(i-12:0/a-21:0) => Cytidine monophosphate + CL(i-14:0/i-14:0/i-12:0/a-21:0); enzyme: Cardiolipin synthase (CRLS1)

Linked pathways:
Glycolysis via Dihydroxyacetone phosphate

Proteins:
Phosphatidate cytidylyltransferase 2 (CDS2, O95674); Cardiolipin synthase (CRLS1, Q9UJA2); CDP-diacylglycerol--glycerol-3-phosphate 3-phosphatidyltransferase, mitochondrial (PGS1, Q32NB8); Glycerol-3-phosphate acyltransferase 1, mitochondrial (GPAM, Q9HCL2); Glycerol-3-phosphate dehydrogenase [NAD(+)], cytoplasmic (GPD1, P21695); Phosphatidylglycerophosphatase and protein-tyrosine phosphatase 1 (PTPMT1, Q8WUK0); 1-acyl-sn-glycerol-3-phosphate acyltransferase epsilon (AGPAT5, Q9NUQ2)

Metabolites:
CDP-DG(i-12:0/a-21:0); CDP-DG(i-14:0/i-14:0); CL(i-14:0/i-14:0/i-12:0/a-21:0); Coenzyme A; Cytidine monophosphate; Cytidine triphosphate; Dihydroxyacetone phosphate; Glycerol 3-phosphate; Hydrogen Ion; Isotetradecanoyl-CoA; LPA(i-14:0/0:0); NAD; NADH; PA(i-14:0/i-14:0); PG(i-14:0/i-14:0); PGP(i-14:0/i-14:0); Phosphate; Pyrophosphate; Water

References:
PMID 16678169, PMID 21173190, PMID 22409430, PMID 18238778, PMID 16460752, PMID 24549054, PMID 7772607, PMID 14702039, PMID 17974005